blankName (saracardoso/Metabolic_Models): Phosphatidylinositol phosphate metabolism
Organism: Homo sapiens
8 reactions and 9 genes.

1. Phosphatidylinositol-3,4-Bisphosphate 4-Phosphatase (MAR02782), EC 3.1.3.66
   H2O + phosphatidylinositol-4,5-bisphosphate ⇌ 1-phosphatidyl-1D-myo-inositol-5-phosphate + Pi  (nucleus)
   Evidence: PMID 11756679, 7556092, 7567999, 9295334, 9356448

2. Phosphatidylinositol-3,4,5-Trisphosphate 3-Phosphatase (MAR02784), EC 3.1.3.67
   1-phosphatidyl-1D-myo-inositol-5-phosphate + H2O → PI pool + Pi  (nucleus)
   Evidence: PMID 7556092, 9367831 Closed in the default model.

3. Phospholipase D (MAR03779), EC 3.1.4.4
   H2O + PI pool → H+ + inositol + phosphatidate-LD-PI pool  (cytosol)
   Genes: PLD2
   Evidence: PMID 3135804

4. Phospholipase D (MAR03786), EC 3.1.4.4
   H2O + PI pool → H+ + inositol + phosphatidate-LD-PI pool  (endoplasmic reticulum)
   Genes: PLD1
   Evidence: PMID 3135804 Closed in the default model.

5. Phosphatidylinositol-3,4-Bisphosphate 4-Phosphatase (MAR02781), EC 3.1.3.66
   H2O + phosphatidylinositol-4,5-bisphosphate ⇌ Pi + 1-phosphatidyl-1D-myo-inositol-5-phosphate  (mitochondria)
   Genes: OXSM
   Evidence: PMID 11756679, 7556092, 7567999, 9295334, 9356448

6. 1-Phosphatidylinositol 4-Kinase (MAR03303), EC 2.7.1.67
   ATP + 1-phosphatidyl-1D-myo-inositol-5-phosphate → ADP + H+ + phosphatidylinositol-4,5-bisphosphate  (mitochondria)
   Genes: PI4KB or PI4KA
   Evidence: PMID 10358929, 11493657, 7961848, 9211928

7. 1-Phosphatidylinositol-4-Phosphate 5-Kinase (MAR03004), EC 2.7.1.68
   ATP + phosphatidylinositol-3,5-bisphosphate → ADP + H+ + phosphatidylinositol-3,4,5-trisphosphate  (endoplasmic reticulum)
   Genes: PIP4K2A or PIP4K2C or PIP4K2B
   Evidence: PMID 10231032, 10358929, 11493657, 9211928

8. Phosphatidylinositol-3,4,5-Trisphosphate 3-Phosphatase (MAR03776), EC 3.1.3.67
   H2O + phosphatidylinositol-3,4,5-trisphosphate ⇌ phosphatidylinositol-3,5-bisphosphate + Pi  (endoplasmic reticulum)
   Genes: TPTE2
   Evidence: PMID 7556092

Genes: OXSM, PIP4K2A, PIP4K2C, PIP4K2B, PI4KB, PI4KA, TPTE2, PLD2, PLD1